# De Novo Triacylglycerol Biosynthesis TG(20:4(5Z,8Z,11Z,14Z)/16:0/22:4(7Z,10Z,13Z,16Z)) (SMP0024741, PW025616)

Organism: Homo sapiens
Category: Metabolic

## Summary
A triglyceride (TG, triacylglycerol, TAG, or triacylglyceride) is an ester derived from glycerol and three fatty acids. Triglycerides are the main constituents of body fat in humans and other animals, as well as vegetable fat. They are also present in the blood to enable the bidirectional transference of adipose fat and blood glucose from the liver, and are a major component of human skin oils. (Wikipedia) De novo biosynthesis of triglycerides is also known as the phosphatidic acid pathway, and it is mainly associated with the liver and adipose tissue. All membrane-localized enzymes are coloured dark green in the image. First, dihydroxyacetone phosphate (or glycerone phosphate) from glycolysis is used by the cytosolic enzyme glycerol-3-phosphate dehydrogenase [NAD(+)] to synthesize sn-glycerol 3-phosphate. Second, the mitochondrial outer membrane enzyme glycerol-3-phosphate acyltransferase esterifies an acyl-group to the sn-1 position of sn-glycerol 3-phosphate to form 1-acyl-sn-glycerol 3-phosphate (lysophosphatidic acid or LPA). The next three steps are localized to the endoplasmic reticulum membrane. The enzyme 1-acyl-sn-glycerol-3-phosphate acyltransferase converts LPA into phosphatidic acid (1,2-diacyl-sn-glycerol 3-phosphate) by esterifying an acyl-group to the sn-2 position of the glycerol backbone. Next, magnesium-dependent phosphatidate phosphatase catalyzes the conversion of phosphatidic acid into diacylglycerol. Last, the enzyme diacylglycerol O-acyltransferase synthesizes triacylglycerol from diacylglycerol and a fatty acyl-CoA.

## Proteins
Glycerol-3-phosphate acyltransferase 1, mitochondrial (GPAM, Q9HCL2); Glycerol-3-phosphate dehydrogenase [NAD(+)], cytoplasmic (GPD1, P21695); 1-acyl-sn-glycerol-3-phosphate acyltransferase alpha (AGPAT1, Q99943); Diacylglycerol O-acyltransferase 1 (DGAT1, O75907); Phosphatidate phosphatase LPIN1 (LPIN1, Q14693)

## Metabolites
Adrenoyl-CoA; Arachidonyl-CoA; Coenzyme A; DG(20:4(5Z,8Z,11Z,14Z)/16:0/0:0); Dihydroxyacetone phosphate; Glycerol 3-phosphate; Hydrogen Ion; LPA(20:4(5Z,8Z,11Z,14Z)/0:0); NAD; NADH; PA(20:4(5Z,8Z,11Z,14Z)/16:0); Palmityl-CoA; Phosphate; TG(20:4(5Z,8Z,11Z,14Z)/16:0/22:4(7Z,10Z,13Z,16Z)); Water

## Reactions
1. NADH + Dihydroxyacetone phosphate + Hydrogen Ion => NAD + Glycerol 3-phosphate; catalysed by Glycerol-3-phosphate dehydrogenase [NAD(+)], cytoplasmic (GPD1)
2. Arachidonyl-CoA + Glycerol 3-phosphate => Coenzyme A + LPA(20:4(5Z,8Z,11Z,14Z)/0:0); catalysed by Glycerol-3-phosphate acyltransferase 1, mitochondrial (GPAM)
3. LPA(20:4(5Z,8Z,11Z,14Z)/0:0) + Palmityl-CoA => Coenzyme A + PA(20:4(5Z,8Z,11Z,14Z)/16:0); catalysed by 1-acyl-sn-glycerol-3-phosphate acyltransferase alpha (AGPAT1)
4. Water + PA(20:4(5Z,8Z,11Z,14Z)/16:0) => DG(20:4(5Z,8Z,11Z,14Z)/16:0/0:0) + Phosphate; catalysed by Phosphatidate phosphatase LPIN1 (LPIN1)
5. DG(20:4(5Z,8Z,11Z,14Z)/16:0/0:0) + Adrenoyl-CoA => Coenzyme A + TG(20:4(5Z,8Z,11Z,14Z)/16:0/22:4(7Z,10Z,13Z,16Z)); catalysed by Diacylglycerol O-acyltransferase 1 (DGAT1)

## Linked pathways
Glycolysis via Dihydroxyacetone phosphate

## References
PMID 18238778, PMID 21873652, PMID 16214399, PMID 8944226, PMID 24549054, PMID 7772607, PMID 14702039, PMID 17974005